Carbon fixation pathways in prokaryotes in Toxoplasma gondii ME49
Subsystem of Model Exported from COBRA Toolbox (BioSystemsUM/merlinv4_paper), a genome-scale metabolic model of Toxoplasma gondii ME49. It holds 25 reactions and 55 genes.

1. ATP:pyruvate,water phosphotransferase
   H2O + ATP + Pyruvate <=> Orthophosphate + AMP + Phosphoenolpyruvate  (unknownCompartment1)
   Genes: TGME49_290960
   Note: Included by getKEGGModelForOrganism (using HMMs)

2. ATP:pyruvate,phosphate phosphotransferase
   ATP + Orthophosphate + Pyruvate <=> Diphosphate + AMP + Phosphoenolpyruvate  (unknownCompartment1)
   Genes: SUB12
   Note: Included by getKEGGModelForOrganism (using HMMs)

3. Acetate:CoA ligase (AMP-forming)
   ATP + CoA + Acetate <=> Diphosphate + AMP + Acetyl-CoA  (unknownCompartment1)
   Genes: TGME49_266640 or TGME49_232580 or TGME49_297220 or TGME49_247760 or TGME49_243800
   Note: Included by getKEGGModelForOrganism (using HMMs)

4. acetyl-CoA:acetyl-CoA C-acetyltransferase
   2 Acetyl-CoA <=> CoA + Acetoacetyl-CoA  (unknownCompartment1)
   Genes: TGME49_301120 or TGME49_273740
   Note: Included by getKEGGModelForOrganism (using HMMs)

5. (S)-3-Hydroxybutanoyl-CoA:NAD+ oxidoreductase
   NAD+ + (S)-3-Hydroxybutanoyl-CoA <=> NADH + H+ + Acetoacetyl-CoA  (unknownCompartment1)
   Genes: TGME49_232090 or TGME49_301120 or TGME49_273740 or TGME49_317705 or TGME49_310830 or TGME49_202140 or TGME49_242390
   Note: Included by getKEGGModelForOrganism (using HMMs)

6. acetyl-CoA:oxaloacetate C-acetyltransferase [(pro-S)-carboxymethyl-forming, ADP-phosphorylating]
   ATP + CoA + Citrate <=> ADP + Orthophosphate + Acetyl-CoA + Oxaloacetate  (unknownCompartment1)
   Genes: TGME49_223840
   Note: Included by getKEGGModelForOrganism (using HMMs)

7. acetyl-CoA:carbon-dioxide ligase (ADP-forming)
   ATP + Acetyl-CoA + HCO3- <=> ADP + Orthophosphate + Malonyl-CoA  (unknownCompartment1)
   Genes: PDHE2 or TGME49_219550 or TGME49_285680 or TGME49_284190 or TGME49_269600 or ACC1 or ACC2 or SRS59B
   Note: Included by getKEGGModelForOrganism (using HMMs)

8. (S)-malate:NAD+ oxidoreductase
   NAD+ + (S)-Malate <=> NADH + Oxaloacetate + H+  (unknownCompartment1)
   Genes: LDH2 or LDH1 or MDH
   Note: Included by getKEGGModelForOrganism (using HMMs)

9. Pyruvate:carbon-dioxide ligase (ADP-forming)
   ATP + Pyruvate + HCO3- <=> ADP + Orthophosphate + Oxaloacetate  (unknownCompartment1)
   Genes: TGME49_284190 or ACC1 or ACC2
   Note: Included by getKEGGModelForOrganism (using HMMs)

10. Isocitrate:NADP+ oxidoreductase (decarboxylating)
   NADP+ + Isocitrate <=> NADPH + CO2 + 2-Oxoglutarate + H+  (unknownCompartment1)
   Genes: TGME49_313140 or TGME49_266760
   Note: Included by getKEGGModelForOrganism (using HMMs)

11. Succinate:CoA ligase (ADP-forming)
   ATP + CoA + Succinate <=> ADP + Orthophosphate + Succinyl-CoA  (unknownCompartment1)
   Genes: SCSA or TGME49_309752
   Note: Included by getKEGGModelForOrganism (using HMMs)

12. propanoyl-CoA:NADP+ 2-oxidoreductase;
   NADP+ + Propanoyl-CoA <=> NADPH + H+ + Propenoyl-CoA  (unknownCompartment1)
   Genes: TGME49_294820
   Note: Included by getKEGGModelForOrganism (using HMMs)

13. 3-Hydroxypropionyl-CoA hydro-lyase
   3-Hydroxypropionyl-CoA <=> H2O + Propenoyl-CoA  (unknownCompartment1)
   Genes: TGME49_294820 or TGME49_217740 or HAD2SCP2 or TGME49_232090 or TGME49_317705 or TGME49_310830 or TGME49_202140 or TGME49_242390
   Note: Included by getKEGGModelForOrganism (using HMMs)

14. Formate:tetrahydrofolate ligase (ADP-forming)
   ATP + Formate + Tetrahydrofolate <=> ADP + Orthophosphate + 10-Formyltetrahydrofolate  (unknownCompartment1)
   Genes: TGME49_257625
   Note: Included by getKEGGModelForOrganism (using HMMs)

15. 5,10-Methenyltetrahydrofolate 5-hydrolase (decyclizing)
   H2O + 5,10-Methenyltetrahydrofolate <=> H+ + 10-Formyltetrahydrofolate  (unknownCompartment1)
   Genes: TGME49_257625
   Note: Included by getKEGGModelForOrganism (using HMMs)

16. (S)-malate hydro-lyase (fumarate-forming)
   (S)-Malate <=> H2O + Fumarate  (unknownCompartment1)
   Genes: TGME49_267330 or TGME49_263190
   Note: Included by getKEGGModelForOrganism (using HMMs)

17. succinate:quinone oxidoreductase
   Succinate + Quinone <=> Fumarate + Hydroquinone (C15603)  (unknownCompartment1)
   Genes: TGME49_215590 or TGME49_215280 or TGME49_306455
   Note: Included by getKEGGModelForOrganism (using HMMs)

18. 5,10-methylenetetrahydrofolate:NADP+ oxidoreductase
   NADP+ + 5,10-Methylenetetrahydrofolate <=> NADPH + 5,10-Methenyltetrahydrofolate  (unknownCompartment1)
   Genes: TGME49_257625
   Note: Included by getKEGGModelForOrganism (using HMMs)

19. citrate hydro-lyase (cis-aconitate-forming)
   Citrate <=> H2O + cis-Aconitate  (unknownCompartment1)
   Genes: TGME49_317705 or TGME49_226730
   Note: Included by getKEGGModelForOrganism (using HMMs)

20. isocitrate hydro-lyase (cis-aconitate-forming)
   Isocitrate <=> H2O + cis-Aconitate  (unknownCompartment1)
   Genes: TGME49_317705 or TGME49_226730
   Note: Included by getKEGGModelForOrganism (using HMMs)

21. propanoyl-CoA:carbon-dioxide ligase (ADP-forming)
   ATP + Propanoyl-CoA + HCO3- <=> ADP + Orthophosphate + (S)-Methylmalonyl-CoA  (unknownCompartment1)
   Genes: TGME49_284190 or ACC1 or ACC2 or TGME49_269680
   Note: Included by getKEGGModelForOrganism (using HMMs)

22. Methylmalonyl-CoA epimerase
   (R)-Methylmalonyl-CoA <=> (S)-Methylmalonyl-CoA  (unknownCompartment1)
   Genes: TGME49_248400
   Note: Included by getKEGGModelForOrganism (using HMMs)

23. (S)-3-hydroxybutanoyl-CoA hydro-lyase
   (S)-3-Hydroxybutanoyl-CoA <=> H2O + Crotonoyl-CoA  (unknownCompartment1)
   Genes: TGME49_232090 or TGME49_301120 or TGME49_273740 or TGME49_317705 or TGME49_310830 or TGME49_202140 or TGME49_224090 or TGME49_242390
   Note: Included by getKEGGModelForOrganism (using HMMs)

24. 4-hydroxybutanoate:NADP+ oxidoreductase
   NADP+ + 4-Hydroxybutanoic acid <=> NADPH + H+ + Succinate semialdehyde  (unknownCompartment1)
   Genes: TGME49_263430
   Note: Included by getKEGGModelForOrganism (using HMMs)

25. 3-hydroxypropionate:NADP+ oxidoreductase
   NADP+ + 3-Hydroxypropanoate <=> NADPH + H+ + 3-Oxopropanoate  (unknownCompartment1)
   Genes: TGME49_294820 or TGME49_253960 or TGME49_217740 or TGME49_271888 or TGME49_269120 or HAD2SCP2 or TGME49_290890 or TGME49_304470 or TGME49_313050 or TGME49_269400 or TGME49_226300 or TGME49_309265 or TGME49_260460 or TGME49_231920
   Note: Included by getKEGGModelForOrganism (using HMMs)